One subsystem of EMBL GEMs Vibrio parahaemolyticus RIMD 2210633, a genome-scale metabolic model of Vibrio parahaemolyticus RIMD 2210633: 4 reactions and 5 genes.
The model file names no subsystems; reactions are grouped by the subsystem or pathway that their identifiers have in BiGG, VMH, KEGG or MetaCyc, so a group may be only a fragment of its pathway.

1. Glycolate oxidase, EC 1.1.3.15
   Glycolate + O2 => Glyoxylate + Hydrogen peroxide  (cytosol)
   Genes: NP_797649.1

2. Glyoxylate oxidase
   Glyoxylate + H2O + NAD+ => 2 H+ + NADH + Oxalate  (cytosol)
   Genes: NP_797872.1 or NP_798082.1

3. Glyoxylate dehydrogenase, EC 1.2.3.5
   Glyoxylate + H2O + O2 => H+ + Hydrogen peroxide + Oxalate  (cytosol)
   Genes: NP_799788.1

4. Serine-glyoxilate aminotransferase, EC 2.6.1.45
   Glyoxylate + L-Serine <=> Glycine + Hydroxypyruvate  (cytosol)
   Genes: NP_799745.1

Genes: NP_797872.1, NP_798082.1, NP_799788.1, NP_797649.1, NP_799745.1

Subsystem: Glyoxylate and dicarboxylate metabolism